One subsystem of 1950623.0 (lanl/friendlyNets), a genome-scale metabolic model of Bacteroidales bacterium UBA5342: 7 reactions and 9 genes.
The model file names no subsystems; reactions are grouped by the subsystem or pathway that their identifiers have in BiGG, VMH, KEGG or MetaCyc, so a group may be only a fragment of its pathway.

1. phosphate:oxaloacetate carboxy-lyase (adding phosphate;phosphoenolpyruvate-forming), EC 4.1.1.31
   Phosphate + Oxaloacetate + H+ <-> H2O + CO2 + Phosphoenolpyruvate  (cytosol)
   Genes: MDA3823635.1

2. (R)-Lactate:NAD+ oxidoreductase, EC 1.1.1.28
   D-Lactate + NAD <-> NADH + Pyruvate + H+  (cytosol)
   Genes: MDA3821130.1

3. (S)-Lactate:ferricytochrome-c 2-oxidoreductase, EC 1.1.2.3
   2 Cytochrome c3+ + L-Lactate <-> 2 Cytochrome c2+ + Pyruvate + 2 H+  (cytosol)
   Genes: MDA3822719.1

4. ATP:pyruvate,phosphate phosphotransferase, EC 2.7.9.1
   ATP + Phosphate + Pyruvate -> PPi + AMP + Phosphoenolpyruvate + 2 H+  (cytosol)
   Genes: MDA3822862.1 or MDA3823841.1

5. (S)-lactaldehyde:NAD+ oxidoreductase, EC 1.2.1.-, 1.2.1.21, 1.2.1.22
   L-Lactaldehyde + H2O + NAD <-> NADH + 2 H+ + L-Lactate  (cytosol)
   Genes: MDA3821123.1

6. (S)-Malate:NADP+ oxidoreductase(oxaloacetate-decarboxylating), EC 1.1.1.40
   NADP + L-Malate -> NADPH + CO2 + Pyruvate  (cytosol)
   Genes: MDA3822297.1

7. Acetyl-CoA:formate C-acetyltransferase, EC 2.3.1.54
   Acetyl-CoA + Formate -> CoA + Pyruvate  (cytosol)
   Genes: MDA3822853.1 or MDA3822154.1

Subsystem: Pyruvate metabolism